glycolysis III (from glucose) in an organism or community that the file does not name
Subsystem of SRR22360836_bin.7 (ParkinsonLab/Chicken_microbiome), a genome-scale metabolic model of an organism or community that the file does not name. It holds 13 reactions and 5 genes.

1. 2-phospho-D-glycerate hydro-lyase (phosphoenolpyruvate-forming) (rxn00459_c0), EC 4.2.1.11
   2-Phospho-D-glycerate <-> H2O + Phosphoenolpyruvate  (cytosol)
   Genes: k141_54265_2106_3323

2. ATP:pyruvate 2-O-phosphotransferase (rxn00148_c0), EC 2.7.1.40
   ADP + Phosphoenolpyruvate + H+ -> ATP + Pyruvate  (cytosol)
   Genes: k141_73935_1682_3079

3. GTP:pyruvate 2-O-phosphotransferase (rxn00304_c0), EC 2.7.1.40
   Phosphoenolpyruvate + H+ + GDP -> Pyruvate + GTP  (cytosol)
   Genes: k141_73935_1682_3079

4. CTP:pyruvate 2-O-phosphotransferase (rxn00411_c0), EC 2.7.1.40
   Phosphoenolpyruvate + H+ + CDP -> Pyruvate + CTP  (cytosol)
   Genes: k141_73935_1682_3079

5. UTP:pyruvate 2-O-phosphotransferase (rxn00460_c0), EC 2.7.1.40
   Phosphoenolpyruvate + H+ + UDP -> Pyruvate + UTP  (cytosol)
   Genes: k141_73935_1682_3079

6. ITP:pyruvate 2-O-phosphotransferase (rxn00517_c0), EC 2.7.1.40
   Phosphoenolpyruvate + H+ + IDP -> Pyruvate + ITP  (cytosol)
   Genes: k141_73935_1682_3079

7. dATP:pyruvate 2-O-phosphotransferase (rxn00840_c0), EC 2.7.1.40
   Phosphoenolpyruvate + H+ + dADP -> Pyruvate + dATP  (cytosol)
   Genes: k141_73935_1682_3079

8. dGTP:pyruvate 2-O-phosphotransferase (rxn01354_c0), EC 2.7.1.40
   Phosphoenolpyruvate + H+ + dGDP -> Pyruvate + dGTP  (cytosol)
   Genes: k141_73935_1682_3079

9. NTP:pyruvate O2-phosphotransferase (rxn01667_c0), EC 2.7.1.40
   Phosphoenolpyruvate + H+ + NDP -> Pyruvate + NTP  (cytosol)
   Genes: k141_73935_1682_3079

10. D-Glyceraldehyde-3-phosphate:NAD+ oxidoreductase(phosphorylating) (rxn00781_c0), EC 1.2.1.12
   Phosphate + NAD + Glyceraldehyde3-phosphate <-> H+ + NADH + 1,3-Bisphospho-D-glycerate  (cytosol)
   Genes: k141_81964_969_1

11. ATP:3-phospho-D-glycerate 1-phosphotransferase (rxn01100_c0), EC 2.7.2.3
   ATP + 3-Phosphoglycerate <-> ADP + 1,3-Bisphospho-D-glycerate  (cytosol)
   Genes: k141_76838_1032_2201

12. 2-Phospho-D-glycerate 2,3-phosphomutase (rxn01106_c0), EC 5.4.2.12
   2-Phospho-D-glycerate <-> 3-Phosphoglycerate  (cytosol)
   Genes: k141_76838_3944_5422

13. 3-Phospho-D-erythronate hydro-lyase (rxn02936_c0), EC 4.2.1.11
   3-Phospho-D-erythronate <-> H2O + Phosphoenol-4-deoxy-3-tetrulosonate  (cytosol)
   Genes: k141_54265_2106_3323